One subsystem of filtered-Reactions.tbl (DriesClose/Validation-PaRMMoSaHN), a genome-scale metabolic model of an organism or community that the file does not name: 21 reactions and 11 genes.

- ATP + Acetate <=> ADP + Acetylphosphate in the cytosol. ATP:acetate phosphotransferase (EC 2.7.2.1), encoded by EGBHEG_19490. KEGG R00315; MetaNetX MNXR95269.
- Phosphate + Acetyl-CoA <=> CoA + Acetylphosphate in the cytosol. acetyl-CoA:phosphate acetyltransferase (EC 2.3.1.8), encoded by EGBHEG_19485. KEGG R00230; MetaNetX MNXR103319.
- NAD + Ethanol <=> H+ + NADH + Acetaldehyde in the cytosol. Ethanol:NAD+ oxidoreductase (EC 1.1.1.1), encoded by EGBHEG_02120 or EGBHEG_22150 or EGBHEG_23635. KEGG R00754; MetaNetX MNXR95725.
- NAD + CoA + Acetaldehyde <=> H+ + NADH + Acetyl-CoA in the cytosol. acetaldehyde:NAD+ oxidoreductase (CoA-acetylating) (EC 1.2.1.10), encoded by EGBHEG_02120 or EGBHEG_22150 or EGBHEG_23635. KEGG R00228; MetaNetX MNXR95210.
- NAD + Glycerol <=> H+ + NADH + D-Glyceraldehyde in the cytosol. Glycerol:NAD+ oxidoreductase (EC 1.1.1.1), encoded by EGBHEG_00935 or EGBHEG_01455 or EGBHEG_02120 or EGBHEG_03285 or EGBHEG_11475 or EGBHEG_22150 or EGBHEG_23635. KEGG R01036; MetaNetX MNXR95709.
- NAD + CoA + Butanal <=> H+ + NADH + Butyryl-CoA in the cytosol. butanal:NAD+ oxidoreductase (CoA-acylating) (EC 1.2.1.57), encoded by EGBHEG_02120 or EGBHEG_22150 or EGBHEG_23635. KEGG R01172; MetaNetX MNXR96320.
- NAD + Retinol <=> H+ + NADH + Retinal in the cytosol. Retinol:NAD+ oxidoreductase (EC 1.1.1.1), encoded by EGBHEG_02120 or EGBHEG_22150 or EGBHEG_23635. KEGG R02124; MetaNetX MNXR103439.
- H+ + NADH + Propanal <=> NAD + Optal in the cytosol. Propane-1,3-diol:NAD+ 1-oxidoreductase (EC 1.1.1.1), encoded by EGBHEG_02120 or EGBHEG_09470 or EGBHEG_12345 or EGBHEG_22150 or EGBHEG_23635. KEGG R02377; MetaNetX MNXR95727.
- NAD + 2-phenylethanol <=> H+ + NADH + alpha-Tolualdehyde in the cytosol. Phenylethylalcohol:NAD+ oxidoreductase (EC 1.1.1.1), encoded by EGBHEG_02120 or EGBHEG_22150 or EGBHEG_23635. KEGG R02611; MetaNetX MNXR95722.
- NAD + Tyrosol <=> H+ + NADH + 4-Hydroxyphenylacetaldehyde in the cytosol. 4-Hydroxyphenylethanol:NAD+ oxidoreductase (EC 1.1.1.1), encoded by EGBHEG_02120 or EGBHEG_22150 or EGBHEG_23635. KEGG R04304; MetaNetX MNXR108795.
- NAD + 5beta-Cholestane-3alpha,7alpha,26-triol <=> H+ + NADH + 3alpha,7alpha-Dihydroxy-5beta-cholestan-26-al in the cytosol. rxn03282 (EC 1.1.1.1), encoded by EGBHEG_02120 or EGBHEG_22150 or EGBHEG_23635. KEGG R04805; MetaNetX MNXR109129.
- NAD + 3,4-Dihydroxyphenylethyleneglycol <=> H+ + NADH + 3,4-Dihydroxymandelaldehyde in the cytosol. 3,4-Dihydroxyphenylethyleneglycol:NAD+ oxidoreductase (EC 1.1.1.1), encoded by EGBHEG_02120 or EGBHEG_22150 or EGBHEG_23635. KEGG R04880; MetaNetX MNXR94833.
- NAD + Isoamyl alcohol <=> H+ + NADH + 3-Methylbutanal in the cytosol. 3-Methylbutanol:NAD(P) oxidoreductase (EC 1.1.1.1), encoded by EGBHEG_02120 or EGBHEG_22150 or EGBHEG_23635. MetaNetX MNXR95720.
- NAD + 1-Naphthalenemethanol <=> H+ + NADH + 1-Naphthaldehyde in the cytosol. 1-hydroxymethylnaphthalene:NAD+ oxidoreductase (EC 1.1.1.1), encoded by EGBHEG_02120 or EGBHEG_22150 or EGBHEG_23635. KEGG R06917; MetaNetX MNXR110642.
- NAD + (2-Naphthyl)methanol <=> H+ + NADH + 2-Naphthaldehyde in the cytosol. (2-naphthyl)methanol:NAD+ oxidoreductase (EC 1.1.1.1), encoded by EGBHEG_02120 or EGBHEG_22150 or EGBHEG_23635. KEGG R06927; MetaNetX MNXR110652.
- H+ + NADH + Chloral hydrate => H2O + NAD + Trichloroethanol in the cytosol. Trichloroethanol:NAD+ oxidoreductase (EC 1.1.1.1), encoded by EGBHEG_02120 or EGBHEG_22150 or EGBHEG_23635. KEGG R07105; MetaNetX MNXR110813.
- H+ + NADH + Aldophosphamide <=> NAD + Alcophosphamide in the cytosol. alcophosphamide:NAD+ oxidoreductase (EC 1.1.1.1), encoded by EGBHEG_02120 or EGBHEG_22150 or EGBHEG_23635. KEGG R08281; MetaNetX MNXR111836.
- NAD + 2-Phenyl-1,3-propanediol monocarbamate <=> H+ + NADH + 3-Carbamoyl-2-phenylpropionaldehyde in the cytosol. 2-phenyl-1,3-propanediol monocarbamate:NAD+ oxidoreductase (EC 1.1.1.1), encoded by EGBHEG_02120 or EGBHEG_22150 or EGBHEG_23635. KEGG R08306; MetaNetX MNXR111858.
- NAD + 4-Hydroxy-5-phenyltetrahydro-1,3-oxazin-2-one <=> H+ + NADH + 5-Phenyl-1,3-oxazinane-2,4-dione in the cytosol. 4-hydroxy-5-phenyltetrahydro-1,3-oxazin-2-one:NAD+ oxidoreductase (EC 1.1.1.1), encoded by EGBHEG_02120 or EGBHEG_22150 or EGBHEG_23635. KEGG R08310; MetaNetX MNXR111862.
- NAD + trans-3-Chloro-2-propene-1-ol <=> H+ + NADH + 3-Chloroallyl aldehyde in the cytosol. trans-3-Chloro-2-propene-1-ol:NAD+ oxidoreductase (EC 1.1.1.1), encoded by EGBHEG_02120 or EGBHEG_22150 or EGBHEG_23635. KEGG R05233; MetaNetX MNXR109409.
- NAD + cis-3-Chloro-2-propene-1-ol <=> H+ + NADH + cis-3-Chloroallyl aldehyde in the cytosol. cis-3-Chloro-2-propene-1-ol:NAD+ oxidoreductase (EC 1.1.1.1), encoded by EGBHEG_02120 or EGBHEG_22150 or EGBHEG_23635. KEGG R05234; MetaNetX MNXR109410.

Genes: EGBHEG_02120, EGBHEG_22150, EGBHEG_23635, EGBHEG_19485, EGBHEG_19490, EGBHEG_00935, EGBHEG_01455, EGBHEG_03285, EGBHEG_11475, EGBHEG_09470, EGBHEG_12345

Subsystem: acetylene degradation